One subsystem of EMBL GEMs Novosphingobium aromaticivorans DSM 12444, a genome-scale metabolic model of Novosphingobium aromaticivorans DSM 12444: 4 reactions and 9 genes.
The model file names no subsystems; reactions are grouped by the subsystem or pathway that their identifiers have in BiGG, VMH, KEGG or MetaCyc, so a group may be only a fragment of its pathway.

1. Glycerol-3-phosphate dehydrogenase (FAD), EC 1.1.99.5
   Flavin adenine dinucleotide oxidized + Glycerol 3-phosphate -> Dihydroxyacetone phosphate + Flavin adenine dinucleotide reduced  (cytosol)
   Genes: WP_011446084.1

2. Inositol 2-dehydrogenase, EC 1.1.1.18
   Myo-Inositol + Nicotinamide adenine dinucleotide -> H+ + Nicotinamide adenine dinucleotide - reduced + 2-Inosose  (cytosol)
   Genes: WP_011446451.1

3. 3-oxoacid CoA-transferase (Succinyl-CoA: acetoacetate), EC 2.8.3.5
   Acetoacetate + Succinyl-CoA -> Acetoacetyl-CoA + Succinate  (cytosol)
   Genes: WP_011444227.1 or WP_011907061.1 or (WP_011444227.1 and WP_011444229.1) or (WP_011444229.1 and WP_011907062.1) or (WP_011907062.1 and WP_041551788.1)

4. Pyruvate,phosphate dikinase., EC 2.7.9.1
   ATP + Phosphate + Pyruvate -> AMP + H+ + Phosphoenolpyruvate + Diphosphate  (cytosol)
   Genes: WP_010890877.1 or WP_011445758.1

Subsystem: Central Metabolism